A KEGG organism pathway
Organism: Saccharolobus solfataricus 98/2 (Prokaryotes > Archaea > Thermoproteota > Saccharolobus)
The steps and any description are KEGG's general ones. This genome's genes are matched to them by orthology.

Genes:
- Ssol_1090: DNA-(apurinic or apyrimidinic site) lyase [K10773; EC 3.2.2.-, 4.2.99.18]
- Ssol_1375: proliferating cell nuclear antigen-like protein protein [K04802]
- Ssol_1383: proliferating cell nuclear antigen PcnA [K04802]
- Ssol_2018: proliferating cell nuclear antigen PcnA [K04802]
- Ssol_1158: flap structure-specific endonuclease [K04799; EC 3.1.-.-]
- Ssol_1170: DNA ligase I, ATP-dependent Dnl1 [K10747; EC 6.5.1.1, 6.5.1.6, 6.5.1.7]
- Ssol_0091: phage SPO1 DNA polymerase-related protein [K21929; EC 3.2.2.27]
- Ssol_0544: Uracil-DNA glycosylase superfamily [K21929; EC 3.2.2.27]
- Ssol_0107: exodeoxyribonuclease III Xth [K01142; EC 3.1.11.2]
- Ssol_2883: Xylose isomerase domain protein TIM barrel [K01151; EC 3.1.21.2]

This pathway is Base excision repair - Saccharolobus solfataricus 98/2.
KEGG pathway sol03410
Class: Genetic Information Processing > Replication and repair

Base excision repair (BER) is the predominant DNA damage repair pathway for the processing of small base lesions, derived from oxidation and alkylation damages. BER is normally defined as DNA repair initiated by lesion-specific DNA glycosylases and completed by either of the two sub-pathways: short-patch BER where only one nucleotide is replaced and long-patch BER where 2-13 nucleotides are replaced. Each sub-pathway of BER relies on the formation of protein complexes that assemble at the site of the DNA lesion and facilitate repair in a coordinated fashion. This process of complex formation appears to provide an increase in specificity and efficiency to the BER pathway, thereby facilitating the maintenance of genome integrity by preventing the accumulation of highly toxic repair intermediates.
